Pentose phosphate pathway in Lactobacillus paracasei subsp tolerans Lpl7
Subsystem of AGORA2 Lactobacillus paracasei subsp tolerans Lpl7, a genome-scale metabolic model of Lactobacillus paracasei subsp tolerans Lpl7, version 2.01. It holds 22 reactions and 45 genes.
Reactions are grouped by the subsystem they have in other AGORA2 strains.

1. Deoxyribokinase (DRBK), EC 2.7.1.15
   ATP + 2-deoxy-D-ribose → 2-deoxy-D-ribose 5-phosphate(2-) + ADP + proton  (cytoplasm)
   Genes: WP_003563212.1 or LPL7_RS02445
   Rhea 30874; KEGG R02750; MetaNetX MNXR97781

2. 2-Deoxy-D-ribose-5-phosphate acetaldehyde-lyase (DRPAr), EC 4.1.2.4
   2-deoxy-D-ribose 5-phosphate(2-) ⇌ Acetaldehyde + Glyceraldehyde 3-phosphate  (cytoplasm)
   Genes: LPL7_RS02675 or LPL7_RS02330 or WP_003577679.1 or WP_003586807.1
   MetaNetX MNXR50871

3. 2-dehydro-3-deoxy-D-gluconate-6-phosphate (EDA_R), EC 4.1.2.14
   2-Dehydro-3-deoxy-D-gluconate 6-phosphate ⇌ Glyceraldehyde 3-phosphate + Pyruvate  (cytoplasm)
   Genes: 1256230.3.1851_1.peg or 1256230.3.2667_1.peg or 1256230.3.2703_1.peg or 1256230.3.2863_1.peg or 1256230.3.2864_1.peg
   MetaNetX MNXR55318

4. 2-Deoxy-D-Ribose 1-Phosphate 1, 5-Phosphomutase Ec:5.4.2.7 (r0570)
   2-Deoxy-D-ribose 1-phosphate ⇌ 2-deoxy-D-ribose 5-phosphate(2-)  (cytoplasm)
   Genes: LPL7_RS02325 or WP_003577427.1
   MetaNetX MNXR4396

5. beta-D-Glucose-6-phosphateNADP+ 1-oxoreductase (G6PBDH), EC 1.1.1.49
   beta-D-glucose 6-phosphate + Nicotinamide adenine dinucleotide phosphate ⇌ 6-phospho-D-glucono-1,5-lactone + proton + Nicotinamide adenine dinucleotide phosphate - reduced  (cytoplasm)
   Genes: 1256230.3.1546_46.peg
   MetaNetX MNXR2456

6. 6-Phosphogluconolactonase (PGL), EC 3.1.1.31
   6-phospho-D-glucono-1,5-lactone + Water → 6-Phospho-D-gluconate + proton  (cytoplasm)
   Genes: 1256230.3.728_32.peg
   Rhea 12559; KEGG R02035; MetaNetX MNXR102539

7. Phosphogluconate Dehydrogenase (GND), EC 1.1.1.351, 1.1.1.44
   6-Phospho-D-gluconate + Nicotinamide adenine dinucleotide phosphate → Carbon dioxide + Nicotinamide adenine dinucleotide phosphate - reduced + D-ribulose 5-phosphate(2-)  (cytoplasm)
   Genes: 1256230.3.2320_18.peg or 1256230.3.396_18.peg
   Rhea 10119; KEGG R01528; MetaNetX MNXR100389

8. Ribulose 5-Phosphate 3-Epimerase (RPE), EC 5.1.3.1
   D-ribulose 5-phosphate(2-) ⇌ D-xylulose 5-phosphate(2-)  (cytoplasm)
   Genes: LPL7_RS12470 or WP_016373158.1 or WP_013245901.1 or LPL7_RS09625
   KEGG R01529; MetaNetX MNXR104083

9. D-Xylulose 5-phosphate D-glyceraldehyde-3-phosphate-lyase (XU5PG3PL), EC 4.1.2.22
   hydrogenphosphate + D-xylulose 5-phosphate(2-) → Acetyl phosphate + Glyceraldehyde 3-phosphate + Water  (cytoplasm)
   Genes: LPL7_RS03590 or LPL7_RS05105 or WP_016368987.1 or WP_016370023.1
   MetaNetX MNXR79509

10. Ribose-5-Phosphate Isomerase (RPI), EC 5.3.1.6
   alpha-D-Ribose 5-phosphate ⇌ D-ribulose 5-phosphate(2-)  (cytoplasm)
   Genes: 1256230.3.2861_39.peg
   MetaNetX MNXR104084

11. glucose 6-phosphate dehydrogenase (G6PDH2)
   D-Glucose 6-phosphate + Nicotinamide adenine dinucleotide phosphate → 6-phospho-D-glucono-1,5-lactone + proton + Nicotinamide adenine dinucleotide phosphate - reduced  (cytoplasm)
   Genes: 1256230.3.1546_46.peg

12. gluconokinase (GNK), EC 2.7.1.12
   ATP + D-gluconate → 6-Phospho-D-gluconate + ADP + proton  (cytoplasm)
   Genes: LPL7_RS03465 or LPL7_RS03465
   Rhea 19436; KEGG R01737; MetaNetX MNXR100390

13. beta-D-Glucose:NAD+ 1-oxoreductase (GNOX), EC 1.1.1.47
   beta D-glucose + Nicotinamide adenine dinucleotide ⇌ Gluconolactone + proton + Nicotinamide adenine dinucleotide - reduced  (cytoplasm)
   Genes: 1256230.3.1297_16.peg
   MetaNetX MNXR14840

14. beta-D-Glucose:NADP+ 1-oxoreductase (GNOXy), EC 1.1.1.47
   beta D-glucose + Nicotinamide adenine dinucleotide phosphate ⇌ Gluconolactone + proton + Nicotinamide adenine dinucleotide phosphate - reduced  (cytoplasm)
   Genes: 1256230.3.1297_16.peg
   MetaNetX MNXR6068

15. ATP:Sedoheptulose 1-Phosphotransferase (HMR_9800), EC 2.7.1.3
   Sedoheptulose + ATP ⇌ Sedoheptulose 1-phosphate + ADP + proton  (cytoplasm)
   Genes: LPL7_RS09955
   KEGG R03819

16. ATPSedoheptulose 7-phosphate 1-phosphotransferase (PFK_3), EC 2.7.1.11
   ATP + Sedoheptulose 7-phosphate → ADP + proton + Sedoheptulose 1,7-bisphosphate  (cytoplasm)
   Genes: LPL7_RS13765 or LPL7_RS11235
   MetaNetX MNXR4174

17. Sedoheptulose 1,7-bisphosphate D-glyceraldehyde-3-phosphate-lyase (FBA3), EC 4.1.2.13
   Sedoheptulose 1,7-bisphosphate ⇌ Dihydroxyacetone phosphate + D-Erythrose 4-phosphate  (cytoplasm)
   Genes: LPL7_RS05025 or LPL7_RS02985 or LPL7_RS03280 or LPL7_RS06550 or LPL7_RS03145
   MetaNetX MNXR2186

18. Phosphopentomutase (PPM), EC 5.4.2.-, 5.4.2.2, 5.4.2.7
   alpha-D-Ribose 1-phosphate ⇌ alpha-D-Ribose 5-phosphate  (cytoplasm)
   Genes: LPL7_RS02325 or WP_003577427.1 or LPL7_RS10290 or WP_003569588.1
   MetaNetX MNXR103115

19. Phosphoribosylpyrophosphate Synthetase (PRPPS), EC 2.7.6.1
   ATP + alpha-D-Ribose 5-phosphate ⇌ AMP + proton + 5-Phospho-alpha-D-ribose 1-diphosphate  (cytoplasm)
   Genes: LPL7_RS08640 or WP_003567718.1 or LPL7_RS07445 or WP_003568380.1
   MetaNetX MNXR103215

20. Ribokinase (RBK), EC 2.7.1.15
   ATP + D-ribose → ADP + proton + alpha-D-Ribose 5-phosphate  (cytoplasm)
   Genes: WP_003563212.1 or LPL7_RS02445
   MetaNetX MNXR103431

21. D-Ribulokinase (RBK_D), EC 2.7.1.47
   ATP + D-ribulose → ADP + proton + D-ribulose 5-phosphate(2-)  (cytoplasm)
   Genes: LPL7_RS02495 or WP_003577548.1

22. Xylulokinase (XYLK), EC 2.7.1.17
   ATP + D-xylulose → ADP + proton + D-xylulose 5-phosphate(2-)  (cytoplasm)
   Genes: LPL7_RS03115
   KEGG R01639; MetaNetX MNXR105255